Pathway: Metabolic pathways - Vibrio lentus (part 2 of 8)
KEGG pathway vle01100
Organism: Vibrio lentus (Prokaryotes > Bacteria > other Gammaproteobacteria > Vibrio)
Projected from a reference pathway through KEGG orthologs, so not all of it need apply to this organism.

## Valine/isoleucine biosynthesis, pyruvate => valine / 2-oxobutanoate => isoleucine (module M00019, complete in this genome)
Step 1: Pyruvate <=> (S)-2-Acetolactate. (S)-2-Acetolactate + CO2 <=> 2 Pyruvate (R00226, EC 2.2.1.6). Catalysed by acetolactate synthase I/II/III large subunit: ilvG (ISX51_01555), ISX51_08995; acetolactate synthase I/III small subunit: ilvN (ISX51_09000); acetolactate synthase II small subunit: ilvM (ISX51_01550).
Step 2: (S)-2-Acetolactate <=> 3-Hydroxy-3-methyl-2-oxobutanoic acid (R05071, EC 1.1.1.86). Catalysed by ketol-acid reductoisomerase: ilvC (ISX51_01255).
Step 3: 3-Hydroxy-3-methyl-2-oxobutanoic acid => (R)-2,3-Dihydroxy-3-methylbutanoate. (R)-2,3-Dihydroxy-3-methylbutanoate + NADP+ <=> 3-Hydroxy-3-methyl-2-oxobutanoic acid + NADPH + H+ (R04440, EC 1.1.1.86). Catalysed by ketol-acid reductoisomerase: ilvC.
Alternative to steps 2-3: (S)-2-Acetolactate => (R)-2,3-Dihydroxy-3-methylbutanoate. (R)-2,3-Dihydroxy-3-methylbutanoate + NADP+ <=> (S)-2-Acetolactate + NADPH + H+ (R04439, EC 1.1.1.86). Catalysed by ketol-acid reductoisomerase: ilvC.
Step 4: (R)-2,3-Dihydroxy-3-methylbutanoate <=> 3-Methyl-2-oxobutanoic acid. (R)-2,3-Dihydroxy-3-methylbutanoate <=> 3-Methyl-2-oxobutanoic acid + H2O (R04441, EC 4.2.1.9). Catalysed by dihydroxy-acid dehydratase: ilvD (ISX51_01540).
Step 5: 3-Methyl-2-oxobutanoic acid <=> L-Valine. L-Valine + 2-Oxoglutarate <=> 3-Methyl-2-oxobutanoic acid + L-Glutamate (R01214, EC 2.6.1.42). Catalysed by branched-chain amino acid aminotransferase: ISX51_01545.
Step 6: New starting compound: 2-Oxobutanoate <=> (S)-2-Aceto-2-hydroxybutanoate. Pyruvate + 2-Oxobutanoate <=> (S)-2-Aceto-2-hydroxybutanoate + CO2 (R08648, EC 2.2.1.6). Catalysed by acetolactate synthase I/II/III large subunit: ilvG, ISX51_08995; acetolactate synthase I/III small subunit: ilvN; acetolactate synthase II small subunit: ilvM.
Step 7: (S)-2-Aceto-2-hydroxybutanoate <=> (R)-3-Hydroxy-3-methyl-2-oxopentanoate (R05069, EC 1.1.1.86). Catalysed by ketol-acid reductoisomerase: ilvC.
Step 8: (R)-3-Hydroxy-3-methyl-2-oxopentanoate => (R)-2,3-Dihydroxy-3-methylpentanoate. (R)-2,3-Dihydroxy-3-methylpentanoate + NADP+ <=> (R)-3-Hydroxy-3-methyl-2-oxopentanoate + NADPH + H+ (R05068, EC 1.1.1.86). Catalysed by ketol-acid reductoisomerase: ilvC.
Step 9: (R)-2,3-Dihydroxy-3-methylpentanoate <=> (S)-3-Methyl-2-oxopentanoic acid. (R)-2,3-Dihydroxy-3-methylpentanoate <=> (S)-3-Methyl-2-oxopentanoic acid + H2O (R05070, EC 4.2.1.9). Catalysed by dihydroxy-acid dehydratase: ilvD.
Step 10: (S)-3-Methyl-2-oxopentanoic acid <=> L-Isoleucine. L-Isoleucine + 2-Oxoglutarate <=> (S)-3-Methyl-2-oxopentanoic acid + L-Glutamate (R02199, EC 2.6.1.42). Catalysed by branched-chain amino acid aminotransferase: ISX51_01545.

## Heme biosynthesis, plants and bacteria, glutamate => heme (module M00121, complete in this genome)
Step 1: L-Glutamate <=> L-Glutamyl-tRNA(Glu). tRNA(Glu) + L-Glutamate + ATP <=> L-Glutamyl-tRNA(Glu) + Diphosphate + AMP (R05578, EC 6.1.1.17). Catalysed by glutamyl-tRNA synthetase: gltX (ISX51_10905).
Step 2: L-Glutamyl-tRNA(Glu) <=> (S)-4-Amino-5-oxopentanoate. L-Glutamyl-tRNA(Glu) + NADPH + H+ <=> (S)-4-Amino-5-oxopentanoate + tRNA(Glu) + NADP+ (R04109, EC 1.2.1.70). Catalysed by glutamyl-tRNA reductase: hemA (ISX51_10785).
Step 3: (S)-4-Amino-5-oxopentanoate <=> 5-Aminolevulinate. 5-Aminolevulinate <=> (S)-4-Amino-5-oxopentanoate (R02272, EC 5.4.3.8). Catalysed by glutamate-1-semialdehyde 2,1-aminomutase: hemL (ISX51_04285).
Step 4: 5-Aminolevulinate <=> Porphobilinogen. 2 5-Aminolevulinate <=> Porphobilinogen + 2 H2O (R00036, EC 4.2.1.24). Catalysed by porphobilinogen synthase: hemB (ISX51_01040).
Step 5: Porphobilinogen <=> Hydroxymethylbilane. 4 Porphobilinogen + H2O <=> Hydroxymethylbilane + 4 Ammonia (R00084, EC 2.5.1.61). Catalysed by hydroxymethylbilane synthase: hemC (ISX51_03150).
Step 6: Hydroxymethylbilane <=> Uroporphyrinogen III. Hydroxymethylbilane <=> Uroporphyrinogen III + H2O (R03165, EC 4.2.1.75). Catalysed by uroporphyrinogen-III synthase: ISX51_03145.
Step 7: Uroporphyrinogen III <=> Coproporphyrinogen III. Uroporphyrinogen III <=> Coproporphyrinogen III + 4 CO2 (R03197, EC 4.1.1.37). Catalysed by uroporphyrinogen decarboxylase: hemE (ISX51_03020).
Step 8: Coproporphyrinogen III <=> Protoporphyrinogen IX. Coproporphyrinogen III + Oxygen <=> Protoporphyrinogen IX + 2 CO2 + 2 H2O (R03220, EC 1.3.3.3). Catalysed by coproporphyrinogen III oxidase: hemF (ISX51_01670). Alternatively: Coproporphyrinogen III + 2 S-Adenosyl-L-methionine <=> Protoporphyrinogen IX + 2 CO2 + 2 L-Methionine + 2 5'-Deoxyadenosine (R06895, EC 1.3.98.3). Catalysed by oxygen-independent coproporphyrinogen III oxidase: hemN (ISX51_00995).
Step 9: Protoporphyrinogen IX <=> Protoporphyrin. Protoporphyrinogen IX + 3 Quinone <=> Protoporphyrin + 3 Hydroquinone (R09489, EC 1.3.5.3). Catalysed by menaquinone-dependent protoporphyrinogen oxidase: hemG (ISX51_01305).
Step 10: Protoporphyrin <=> Heme. Protoporphyrin + Fe2+ <=> Heme + 2 H+ (R00310, EC 4.98.1.1). Catalysed by protoporphyrin/coproporphyrin ferrochelatase: hemH (ISX51_05570).

## Histidine biosynthesis, PRPP => histidine (module M00026, complete in this genome)
Step 1: 5-Phospho-alpha-D-ribose 1-diphosphate <=> 1-(5-Phospho-D-ribosyl)-ATP. 1-(5-Phospho-D-ribosyl)-ATP + Diphosphate <=> ATP + 5-Phospho-alpha-D-ribose 1-diphosphate (R01071, EC 2.4.2.17). Catalysed by ATP phosphoribosyltransferase: hisG (ISX51_12560).
Step 2: 1-(5-Phospho-D-ribosyl)-ATP <=> Phosphoribosyl-AMP. 1-(5-Phospho-D-ribosyl)-ATP + H2O <=> Phosphoribosyl-AMP + Diphosphate (R04035, EC 3.6.1.31). Catalysed by phosphoribosyl-AMP cyclohydrolase / phosphoribosyl-ATP pyrophosphohydrolase: hisIE (ISX51_12595).
Step 3: Phosphoribosyl-AMP <=> 5-(5-Phospho-D-ribosylaminoformimino)-1-(5-phosphoribosyl)-imidazole-4-carboxamide. Phosphoribosyl-AMP + H2O <=> 5-(5-Phospho-D-ribosylaminoformimino)-1-(5-phosphoribosyl)-imidazole-4-carboxamide (R04037, EC 3.5.4.19). Catalysed by phosphoribosyl-AMP cyclohydrolase / phosphoribosyl-ATP pyrophosphohydrolase: hisIE.
Step 4: 5-(5-Phospho-D-ribosylaminoformimino)-1-(5-phosphoribosyl)-imidazole-4-carboxamide <=> N-(5'-Phospho-D-1'-ribulosylformimino)-5-amino-1-(5''-phospho-D-ribosyl)-4-imidazolecarboxamide (R04640, EC 5.3.1.16). Catalysed by phosphoribosylformimino-5-aminoimidazole carboxamide ribotide isomerase: hisA (ISX51_12585).
Step 5: N-(5'-Phospho-D-1'-ribulosylformimino)-5-amino-1-(5''-phospho-D-ribosyl)-4-imidazolecarboxamide <=> D-erythro-1-(Imidazol-4-yl)glycerol 3-phosphate. N-(5'-Phospho-D-1'-ribulosylformimino)-5-amino-1-(5''-phospho-D-ribosyl)-4-imidazolecarboxamide + L-Glutamine <=> D-erythro-1-(Imidazol-4-yl)glycerol 3-phosphate + 1-(5'-Phosphoribosyl)-5-amino-4-imidazolecarboxamide + L-Glutamate (R04558, EC 4.3.2.10). Catalysed by imidazole glycerol-phosphate synthase subunit HisF: hisF (ISX51_12590); imidazole glycerol-phosphate synthase subunit HisH: hisH (ISX51_12580).
Step 6: D-erythro-1-(Imidazol-4-yl)glycerol 3-phosphate <=> 3-(Imidazol-4-yl)-2-oxopropyl phosphate. D-erythro-1-(Imidazol-4-yl)glycerol 3-phosphate <=> 3-(Imidazol-4-yl)-2-oxopropyl phosphate + H2O (R03457, EC 4.2.1.19). Catalysed by imidazoleglycerol-phosphate dehydratase / histidinol-phosphatase: hisB (ISX51_12575).
Step 7: 3-(Imidazol-4-yl)-2-oxopropyl phosphate <=> L-Histidinol phosphate. L-Histidinol phosphate + 2-Oxoglutarate <=> 3-(Imidazol-4-yl)-2-oxopropyl phosphate + L-Glutamate (R03243, EC 2.6.1.9). Catalysed by histidinol-phosphate aminotransferase: hisC (ISX51_07165), hisC (ISX51_12570).
Step 8: L-Histidinol phosphate <=> L-Histidinol. L-Histidinol phosphate + H2O <=> L-Histidinol + Orthophosphate (R03013, EC 3.1.3.15). Catalysed by imidazoleglycerol-phosphate dehydratase / histidinol-phosphatase: hisB.
Step 9: L-Histidinol <=> L-Histidinal. L-Histidinol + NAD+ <=> L-Histidinal + NADH + H+ (R03012, EC 1.1.1.23). Catalysed by histidinol dehydrogenase: hisD (ISX51_12565).
Step 10: L-Histidinal <=> L-Histidine. L-Histidinal + H2O + NAD+ <=> L-Histidine + NADH + H+ (R01163, EC 1.1.1.23). Catalysed by histidinol dehydrogenase: hisD.

## KDO2-lipid A biosynthesis, Raetz pathway, LpxL-LpxM type (module M00060, complete in this genome)
Step 1: UDP-N-acetyl-alpha-D-glucosamine <=> UDP-3-O-(3-hydroxytetradecanoyl)-N-acetylglucosamine. (3R)-3-Hydroxytetradecanoyl-[acyl-carrier protein] + UDP-N-acetyl-alpha-D-glucosamine <=> Acyl-carrier protein + UDP-3-O-(3-hydroxytetradecanoyl)-N-acetylglucosamine (R04567, EC 2.3.1.129). Catalysed by UDP-N-acetylglucosamine acyltransferase: lpxA (ISX51_05210).
Step 2: UDP-3-O-(3-hydroxytetradecanoyl)-N-acetylglucosamine <=> UDP-3-O-(3-hydroxytetradecanoyl)-D-glucosamine. UDP-3-O-(3-hydroxytetradecanoyl)-N-acetylglucosamine + H2O <=> UDP-3-O-(3-hydroxytetradecanoyl)-D-glucosamine + Acetate (R04587, EC 3.5.1.108). Catalysed by UDP-3-O-[3-hydroxymyristoyl] N-acetylglucosamine deacetylase: lpxC (ISX51_09330).
Step 3: UDP-3-O-(3-hydroxytetradecanoyl)-D-glucosamine <=> UDP-2,3-bis(3-hydroxytetradecanoyl)glucosamine. UDP-3-O-(3-hydroxytetradecanoyl)-D-glucosamine + (3R)-3-Hydroxytetradecanoyl-[acyl-carrier protein] <=> UDP-2,3-bis(3-hydroxytetradecanoyl)glucosamine + Acyl-carrier protein (R04550, EC 2.3.1.191). Catalysed by UDP-3-O-[3-hydroxymyristoyl] glucosamine N-acyltransferase: lpxD (ISX51_05200).
Step 4: UDP-2,3-bis(3-hydroxytetradecanoyl)glucosamine <=> Lipid X. UDP-2,3-bis(3-hydroxytetradecanoyl)glucosamine + H2O <=> UMP + Lipid X (R04549, EC 3.6.1.54). Catalysed by UDP-2,3-diacylglucosamine hydrolase: lpxH (ISX51_12610).
Step 5: UDP-2,3-bis(3-hydroxytetradecanoyl)glucosamine + Lipid X <=> Lipid A disaccharide. UDP-2,3-bis(3-hydroxytetradecanoyl)glucosamine + Lipid X <=> UDP + Lipid A disaccharide (R04606, EC 2.4.1.182). Catalysed by lipid-A-disaccharide synthase: lpxB (ISX51_05215).
Step 6: Lipid A disaccharide <=> 2,3,2'3'-Tetrakis(3-hydroxytetradecanoyl)-D-glucosaminyl-1,6-beta-D-glucosamine 1,4'-bisphosphate. ATP + Lipid A disaccharide <=> ADP + 2,3,2'3'-Tetrakis(3-hydroxytetradecanoyl)-D-glucosaminyl-1,6-beta-D-glucosamine 1,4'-bisphosphate (R04657, EC 2.7.1.130). Catalysed by tetraacyldisaccharide 4'-kinase: lpxK (ISX51_12390).
Step 7: 2,3,2'3'-Tetrakis(3-hydroxytetradecanoyl)-D-glucosaminyl-1,6-beta-D-glucosamine 1,4'-bisphosphate <=> 3-Deoxy-D-manno-octulosonyl-lipid IV(A). 2,3,2'3'-Tetrakis(3-hydroxytetradecanoyl)-D-glucosaminyl-1,6-beta-D-glucosamine 1,4'-bisphosphate + CMP-3-deoxy-D-manno-octulosonate <=> 3-Deoxy-D-manno-octulosonyl-lipid IV(A) + CMP (R04658, EC 2.4.99.12). Catalysed by 3-deoxy-D-manno-octulosonic-acid transferase: waaA (ISX51_00655).
Step 8: 3-Deoxy-D-manno-octulosonyl-lipid IV(A) <=> KDO2-lipid IVA. 3-Deoxy-D-manno-octulosonyl-lipid IV(A) + CMP-3-deoxy-D-manno-octulosonate <=> KDO2-lipid IVA + CMP (R05074, EC 2.4.99.13). Catalysed by 3-deoxy-D-manno-octulosonic-acid transferase: waaA.
Step 9: KDO2-lipid IVA <=> Lauroyl-KDO2-lipid IV(A). Dodecanoyl-[acyl-carrier protein] + KDO2-lipid IVA <=> Lauroyl-KDO2-lipid IV(A) + Acyl-carrier protein (R05146, EC 2.3.1.241). Catalysed by Kdo2-lipid IVA lauroyltransferase/acyltransferase: lpxL (ISX51_00720).
Step 10: Lauroyl-KDO2-lipid IV(A) <=> KDO2-lipid A. Tetradecanoyl-[acp] + Lauroyl-KDO2-lipid IV(A) <=> KDO2-lipid A + Acyl-carrier protein (R05075, EC 2.3.1.243). Catalysed by lauroyl-Kdo2-lipid IVA myristoyltransferase: lpxM (ISX51_00620).

## Lysine biosynthesis, succinyl-DAP pathway, aspartate => lysine (module M00016, complete in this genome)
Step 1: L-Aspartate <=> 4-Phospho-L-aspartate. ATP + L-Aspartate <=> ADP + 4-Phospho-L-aspartate (R00480, EC 2.7.2.4). Catalysed by aspartate kinase: ISX51_03900, lysC (ISX51_08645); bifunctional aspartokinase / homoserine dehydrogenase 1: thrA (ISX51_09460); bifunctional aspartokinase / homoserine dehydrogenase 2: ISX51_02700.
Step 2: 4-Phospho-L-aspartate <=> L-Aspartate 4-semialdehyde. L-Aspartate 4-semialdehyde + Orthophosphate + NADP+ <=> 4-Phospho-L-aspartate + NADPH + H+ (R02291, EC 1.2.1.11). Catalysed by aspartate-semialdehyde dehydrogenase: ISX51_05895, asd (ISX51_06125).
Step 3: L-Aspartate 4-semialdehyde <=> (2S,4S)-4-Hydroxy-2,3,4,5-tetrahydrodipicolinate. L-Aspartate 4-semialdehyde + Pyruvate <=> (2S,4S)-4-Hydroxy-2,3,4,5-tetrahydrodipicolinate + H2O (R10147, EC 4.3.3.7). Catalysed by 4-hydroxy-tetrahydrodipicolinate synthase: dapA (ISX51_05370).
Step 4: (2S,4S)-4-Hydroxy-2,3,4,5-tetrahydrodipicolinate <=> 2,3,4,5-Tetrahydrodipicolinate. 2,3,4,5-Tetrahydrodipicolinate + NAD+ + H2O <=> (2S,4S)-4-Hydroxy-2,3,4,5-tetrahydrodipicolinate + NADH + H+ (R04198, EC 1.17.1.8). Catalysed by 4-hydroxy-tetrahydrodipicolinate reductase: dapB (ISX51_09345). Alternatively: 2,3,4,5-Tetrahydrodipicolinate + NADP+ + H2O <=> (2S,4S)-4-Hydroxy-2,3,4,5-tetrahydrodipicolinate + NADPH + H+ (R04199, EC 1.17.1.8). Catalysed by 4-hydroxy-tetrahydrodipicolinate reductase: dapB.
Step 5: 2,3,4,5-Tetrahydrodipicolinate <=> N-Succinyl-2-L-amino-6-oxoheptanedioate. Succinyl-CoA + 2,3,4,5-Tetrahydrodipicolinate + H2O <=> CoA + N-Succinyl-2-L-amino-6-oxoheptanedioate (R04365, EC 2.3.1.117). Catalysed by 2,3,4,5-tetrahydropyridine-2,6-dicarboxylate N-succinyltransferase: dapD (ISX51_10370).
Step 6: N-Succinyl-2-L-amino-6-oxoheptanedioate <=> N-Succinyl-LL-2,6-diaminoheptanedioate. N-Succinyl-LL-2,6-diaminoheptanedioate + 2-Oxoglutarate <=> N-Succinyl-2-L-amino-6-oxoheptanedioate + L-Glutamate (R04475, EC 2.6.1.17). Catalysed by acetylornithine/N-succinyldiaminopimelate aminotransferase: ISX51_02550.
Step 7: N-Succinyl-LL-2,6-diaminoheptanedioate <=> LL-2,6-Diaminoheptanedioate. N-Succinyl-LL-2,6-diaminoheptanedioate + H2O <=> Succinate + LL-2,6-Diaminoheptanedioate (R02734, EC 3.5.1.18). Catalysed by succinyl-diaminopimelate desuccinylase: dapE (ISX51_05390).
Step 8: LL-2,6-Diaminoheptanedioate <=> meso-2,6-Diaminoheptanedioate (R02735, EC 5.1.1.7). Catalysed by diaminopimelate epimerase: dapF (ISX51_03175).
Step 9: meso-2,6-Diaminoheptanedioate <=> L-Lysine. meso-2,6-Diaminoheptanedioate <=> L-Lysine + CO2 (R00451, EC 4.1.1.20). Catalysed by diaminopimelate decarboxylase: lysA (ISX51_03170).

## Methionine biosynthesis, aspartate => homoserine => methionine (module M00017, complete in this genome)
Step 1: L-Aspartate <=> 4-Phospho-L-aspartate. Reaction R00480 (ISX51_03900, lysC, thrA, ISX51_02700), as in step 1 of module M00016.
Step 2: 4-Phospho-L-aspartate <=> L-Aspartate 4-semialdehyde. Reaction R02291 (ISX51_05895, asd), as in step 2 of module M00016.
Step 3: L-Aspartate 4-semialdehyde <=> L-Homoserine. L-Homoserine + NAD+ <=> L-Aspartate 4-semialdehyde + NADH + H+ (R01773, EC 1.1.1.3). Catalysed by bifunctional aspartokinase / homoserine dehydrogenase 1: thrA; bifunctional aspartokinase / homoserine dehydrogenase 2: ISX51_02700. Alternatively: L-Homoserine + NADP+ <=> L-Aspartate 4-semialdehyde + NADPH + H+ (R01775, EC 1.1.1.3). Catalysed by bifunctional aspartokinase / homoserine dehydrogenase 1: thrA; bifunctional aspartokinase / homoserine dehydrogenase 2: ISX51_02700.
Step 4: L-Homoserine <=> O-Succinyl-L-homoserine. Succinyl-CoA + L-Homoserine <=> CoA + O-Succinyl-L-homoserine (R01777, EC 2.3.1.46). Catalysed by homoserine O-succinyltransferase/O-acetyltransferase: metA (ISX51_14250).
Step 5: O-Succinyl-L-homoserine <=> L-Cystathionine. O-Succinyl-L-homoserine + L-Cysteine <=> L-Cystathionine + Succinate (R03260, EC 2.5.1.48). Catalysed by cystathionine gamma-synthase: ISX51_02705.
Step 6: From the product of step 3: L-Homoserine <=> O-Phospho-L-homoserine. ATP + L-Homoserine <=> ADP + O-Phospho-L-homoserine (R01771, EC 2.7.1.39). Catalysed by homoserine kinase: thrB (ISX51_09465).
Step 7: O-Phospho-L-homoserine <=> L-Cystathionine. Reaction R13363. No gene is listed for this step.
Step 8: L-Cystathionine <=> L-Homocysteine. L-Cystathionine + H2O <=> L-Homocysteine + Ammonia + Pyruvate (R01286, EC 4.4.1.13). Catalysed by cysteine-S-conjugate beta-lyase: ISX51_12770; cysteine-S-conjugate beta-lyase: ISX51_21605, ISX51_23175.
Step 9: L-Homocysteine <=> L-Methionine. 5-Methyltetrahydrofolate + L-Homocysteine <=> Tetrahydrofolate + L-Methionine (R00946, EC 2.1.1.13). Catalysed by 5-methyltetrahydrofolate--homocysteine methyltransferase: metH (ISX51_08640). Alternatively: 5-Methyltetrahydropteroyltri-L-glutamate + L-Homocysteine <=> Tetrahydropteroyltri-L-glutamate + L-Methionine (R04405, EC 2.1.1.14). Catalysed by 5-methyltetrahydropteroyltriglutamate--homocysteine methyltransferase: metE (ISX51_07130), ISX51_14845.

## Cobalamin biosynthesis, cobyrinate a,c-diamide => cobalamin (module M00122, complete in this genome)
Step 1: Cob(II)yrinate a,c diamide <=> Adenosyl cobyrinate a,c diamide. 2 ATP + 2 Cob(II)yrinate a,c diamide + [Reduced NADPH---hemoprotein reductase] <=> 2 Triphosphate + 2 Adenosyl cobyrinate a,c diamide + [Oxidized NADPH---hemoprotein reductase] (R12184, EC 2.5.1.17). Catalysed by cob(I)alamin adenosyltransferase: cobO (ISX51_06440).
Step 2: Adenosyl cobyrinate a,c diamide <=> Adenosyl cobyrinate hexaamide. Adenosyl cobyrinate a,c diamide + 4 L-Glutamine + 4 ATP + 4 H2O <=> Adenosyl cobyrinate hexaamide + 4 L-Glutamate + 4 Orthophosphate + 4 ADP (R05225, EC 6.3.5.10). Catalysed by adenosylcobyric acid synthase: ISX51_18695.
Step 3: Adenosyl cobyrinate hexaamide <=> Adenosyl cobinamide. ATP + Adenosyl cobyrinate hexaamide + (R)-1-Aminopropan-2-ol <=> ADP + Orthophosphate + Adenosyl cobinamide (R07302, EC 6.3.1.10). Catalysed by adenosylcobinamide-phosphate synthase: ISX51_09385.
Step 4: Adenosyl cobinamide <=> Adenosyl cobinamide phosphate. Adenosyl cobinamide + ATP <=> Adenosyl cobinamide phosphate + ADP (R05221, EC 2.7.1.156). Catalysed by adenosylcobinamide kinase / adenosylcobinamide-phosphate guanylyltransferase: cobU (ISX51_14105). Alternatively: Adenosyl cobinamide + GTP <=> Adenosyl cobinamide phosphate + GDP (R06558, EC 2.7.1.156). Catalysed by adenosylcobinamide kinase / adenosylcobinamide-phosphate guanylyltransferase: cobU.
Alternative to steps 3-4: Adenosyl cobyrinate hexaamide <=> Adenosyl cobinamide phosphate. Adenosyl cobyrinate hexaamide + D-1-Aminopropan-2-ol O-phosphate + ATP <=> Adenosyl cobinamide phosphate + ADP + Orthophosphate (R06529, EC 6.3.1.10). Catalysed by adenosylcobinamide-phosphate synthase: ISX51_09385.
Step 5: Adenosyl cobinamide phosphate <=> Adenosine-GDP-cobinamide. Adenosyl cobinamide phosphate + GTP <=> Adenosine-GDP-cobinamide + Diphosphate (R05222, EC 2.7.7.62). Catalysed by adenosylcobinamide kinase / adenosylcobinamide-phosphate guanylyltransferase: cobU.
Step 6: New starting compound: Dimethylbenzimidazole <=> N1-(5-Phospho-alpha-D-ribosyl)-5,6-dimethylbenzimidazole. Nicotinate D-ribonucleotide + Dimethylbenzimidazole <=> Nicotinate + N1-(5-Phospho-alpha-D-ribosyl)-5,6-dimethylbenzimidazole + H+ (R04148, EC 2.4.2.21). Catalysed by nicotinate-nucleotide--dimethylbenzimidazole phosphoribosyltransferase: cobT (ISX51_14095).
Step 7: N1-(5-Phospho-alpha-D-ribosyl)-5,6-dimethylbenzimidazole <=> alpha-Ribazole. N1-(5-Phospho-alpha-D-ribosyl)-5,6-dimethylbenzimidazole + H2O <=> alpha-Ribazole + Orthophosphate (R04594, EC 3.1.3.73). Catalysed by alpha-ribazole phosphatase: ISX51_14110.
Step 8: Adenosine-GDP-cobinamide + alpha-Ribazole <=> Cobamide coenzyme. Cobamide coenzyme + GMP <=> Adenosine-GDP-cobinamide + alpha-Ribazole (R05223, EC 2.7.8.26). Catalysed by adenosylcobinamide-GDP ribazoletransferase: ISX51_14100.

## Riboflavin biosynthesis, plants and bacteria, GTP => riboflavin/FMN/FAD (module M00125, complete in this genome)
Step 1: GTP <=> 2,5-Diamino-6-(5-phospho-D-ribosylamino)pyrimidin-4(3H)-one. GTP + 4 H2O <=> Formate + 2,5-Diamino-6-(5-phospho-D-ribosylamino)pyrimidin-4(3H)-one + 2 Orthophosphate (R00425, EC 3.5.4.25). Catalysed by GTP cyclohydrolase II: ISX51_07430; 3,4-dihydroxy 2-butanone 4-phosphate synthase / GTP cyclohydrolase II: ribBA (ISX51_04865).
Step 2: 2,5-Diamino-6-(5-phospho-D-ribosylamino)pyrimidin-4(3H)-one <=> 5-Amino-6-(5'-phosphoribosylamino)uracil. 2,5-Diamino-6-(5-phospho-D-ribosylamino)pyrimidin-4(3H)-one + H2O <=> 5-Amino-6-(5'-phosphoribosylamino)uracil + Ammonia (R03459, EC 3.5.4.26). Catalysed by diaminohydroxyphosphoribosylaminopyrimidine deaminase / 5-amino-6-(5-phosphoribosylamino)uracil reductase: ribD (ISX51_04855).
Step 3: 5-Amino-6-(5'-phosphoribosylamino)uracil <=> 5-Amino-6-(5'-phospho-D-ribitylamino)uracil. 5-Amino-6-(5'-phospho-D-ribitylamino)uracil + NADP+ <=> 5-Amino-6-(5'-phosphoribosylamino)uracil + NADPH + H+ (R03458, EC 1.1.1.193). Catalysed by diaminohydroxyphosphoribosylaminopyrimidine deaminase / 5-amino-6-(5-phosphoribosylamino)uracil reductase: ribD.
Step 4: 5-Amino-6-(5'-phospho-D-ribitylamino)uracil <=> 5-Amino-6-(1-D-ribitylamino)uracil. 5-Amino-6-(5'-phospho-D-ribitylamino)uracil + H2O <=> 5-Amino-6-(1-D-ribitylamino)uracil + Orthophosphate (R07280, EC 3.1.3.104). Catalysed by FMN hydrolase / 5-amino-6-(5-phospho-D-ribitylamino)uracil phosphatase: yigB (ISX51_03190).
Step 5: New starting compound: D-Ribulose 5-phosphate <=> L-3,4-Dihydroxybutan-2-one 4-phosphate. D-Ribulose 5-phosphate <=> L-3,4-Dihydroxybutan-2-one 4-phosphate + Formate (R07281, EC 4.1.99.12). Catalysed by 3,4-dihydroxy 2-butanone 4-phosphate synthase: ribB (ISX51_21410); 3,4-dihydroxy 2-butanone 4-phosphate synthase / GTP cyclohydrolase II: ribBA.
Step 6: 5-Amino-6-(1-D-ribitylamino)uracil + L-3,4-Dihydroxybutan-2-one 4-phosphate <=> 6,7-Dimethyl-8-(D-ribityl)lumazine. 5-Amino-6-(1-D-ribitylamino)uracil + L-3,4-Dihydroxybutan-2-one 4-phosphate <=> 6,7-Dimethyl-8-(D-ribityl)lumazine + 2 H2O + Orthophosphate (R04457, EC 2.5.1.78). Catalysed by 6,7-dimethyl-8-ribityllumazine synthase: ribE (ISX51_04870).
Step 7: 6,7-Dimethyl-8-(D-ribityl)lumazine <=> Riboflavin. 2 6,7-Dimethyl-8-(D-ribityl)lumazine <=> Riboflavin + 5-Amino-6-(1-D-ribitylamino)uracil (R00066, EC 2.5.1.9). Catalysed by riboflavin synthase: ISX51_04860, ISX51_15165.
Step 8: Riboflavin <=> FMN. ATP + Riboflavin <=> ADP + FMN (R00549, EC 2.7.1.26). Catalysed by riboflavin kinase / FMN adenylyltransferase: ribF (ISX51_09640).
Step 9: FMN <=> FAD. ATP + FMN <=> Diphosphate + FAD (R00161, EC 2.7.7.2). Catalysed by riboflavin kinase / FMN adenylyltransferase: ribF.

## Menaquinone biosynthesis, chorismate (+ polyprenyl-PP) => menaquinol (module M00116, complete in this genome)
Step 1: Chorismate <=> Isochorismate (R01717, EC 5.4.4.2). Catalysed by menaquinone-specific isochorismate synthase: ISX51_11565.
Step 2: Isochorismate <=> 2-Succinyl-5-enolpyruvyl-6-hydroxy-3-cyclohexene-1-carboxylate. Isochorismate + 2-Oxoglutarate <=> 2-Succinyl-5-enolpyruvyl-6-hydroxy-3-cyclohexene-1-carboxylate + CO2 (R08165, EC 2.2.1.9). Catalysed by 2-succinyl-5-enolpyruvyl-6-hydroxy-3-cyclohexene-1-carboxylate synthase: menD (ISX51_11570).
Step 3: 2-Succinyl-5-enolpyruvyl-6-hydroxy-3-cyclohexene-1-carboxylate <=> (1R,6R)-6-Hydroxy-2-succinylcyclohexa-2,4-diene-1-carboxylate. 2-Succinyl-5-enolpyruvyl-6-hydroxy-3-cyclohexene-1-carboxylate <=> (1R,6R)-6-Hydroxy-2-succinylcyclohexa-2,4-diene-1-carboxylate + Pyruvate (R08166, EC 4.2.99.20). Catalysed by 2-succinyl-6-hydroxy-2,4-cyclohexadiene-1-carboxylate synthase: menH (ISX51_11575).
Step 4: (1R,6R)-6-Hydroxy-2-succinylcyclohexa-2,4-diene-1-carboxylate <=> 2-Succinylbenzoate. 2-Succinylbenzoate + H2O <=> (1R,6R)-6-Hydroxy-2-succinylcyclohexa-2,4-diene-1-carboxylate (R04031, EC 4.2.1.113). Catalysed by o-succinylbenzoate synthase: menC (ISX51_11585).
Step 5: 2-Succinylbenzoate <=> 2-Succinylbenzoyl-CoA. ATP + 2-Succinylbenzoate + CoA <=> AMP + Diphosphate + 2-Succinylbenzoyl-CoA (R04030, EC 6.2.1.26). Catalysed by o-succinylbenzoate---CoA ligase: menE (ISX51_11590).
Step 6: 2-Succinylbenzoyl-CoA <=> 1,4-Dihydroxy-2-naphthoyl-CoA. 2-Succinylbenzoyl-CoA <=> 1,4-Dihydroxy-2-naphthoyl-CoA + H2O (R07263, EC 4.1.3.36). Catalysed by naphthoate synthase: menB (ISX51_11580).
Step 7: 1,4-Dihydroxy-2-naphthoyl-CoA <=> 1,4-Dihydroxy-2-naphthoate. 1,4-Dihydroxy-2-naphthoyl-CoA + H2O <=> 1,4-Dihydroxy-2-naphthoate + CoA (R07262, EC 3.1.2.28). Catalysed by 1,4-dihydroxy-2-naphthoyl-CoA hydrolase: ISX51_19090.
Step 8: 1,4-Dihydroxy-2-naphthoate + all-trans-Polyprenyl diphosphate <=> Demethylmenaquinol. all-trans-Polyprenyl diphosphate + 1,4-Dihydroxy-2-naphthoate <=> Demethylmenaquinol + Diphosphate + CO2 (R10757, EC 2.5.1.74). Catalysed by 1,4-dihydroxy-2-naphthoate polyprenyltransferase: ISX51_02750.
Step 9: Demethylmenaquinol <=> Menaquinol. Demethylmenaquinol + S-Adenosyl-L-methionine <=> Menaquinol + S-Adenosyl-L-homocysteine (R09736, EC 2.1.1.163). Catalysed by demethylmenaquinone methyltransferase / 2-methoxy-6-polyprenyl-1,4-benzoquinol methylase: ubiE (ISX51_01075).

## Ubiquinone biosynthesis, prokaryotes, chorismate (+ polyprenyl-PP) => ubiquinol (module M00117, complete in this genome)
Step 1: Chorismate <=> 4-Hydroxybenzoate. 4-Hydroxybenzoate + Pyruvate <=> Chorismate (R01302, EC 4.1.3.40). Catalysed by chorismate lyase: ISX51_03335.
Step 2: 4-Hydroxybenzoate + all-trans-Polyprenyl diphosphate <=> 4-Hydroxy-3-polyprenylbenzoate. all-trans-Polyprenyl diphosphate + 4-Hydroxybenzoate <=> 4-Hydroxy-3-polyprenylbenzoate + Diphosphate (R05000, EC 2.5.1.39). Catalysed by 4-hydroxybenzoate polyprenyltransferase: ubiA (ISX51_03340).
Step 3: 4-Hydroxy-3-polyprenylbenzoate <=> 2-Polyprenylphenol. 2-Polyprenylphenol + CO2 <=> 4-Hydroxy-3-polyprenylbenzoate (R04985, EC 4.1.1.98). Catalysed by 4-hydroxy-3-polyprenylbenzoate decarboxylase: ubiD (ISX51_01885); flavin prenyltransferase: ISX51_02115.
Step 4: 2-Polyprenylphenol <=> 2-Polyprenyl-6-hydroxyphenol. 2-Polyprenylphenol + NADPH + H+ + Oxygen <=> 2-Polyprenyl-6-hydroxyphenol + NADP+ + H2O (R08768, EC 1.14.13.240). Catalysed by 2-polyprenylphenol 6-hydroxylase: ISX51_03700.
Step 5: 2-Polyprenyl-6-hydroxyphenol <=> 2-Polyprenyl-6-methoxyphenol. 2-Polyprenyl-6-hydroxyphenol + S-Adenosyl-L-methionine <=> 2-Polyprenyl-6-methoxyphenol + S-Adenosyl-L-homocysteine (R08769, EC 2.1.1.222). Catalysed by 2-polyprenyl-6-hydroxyphenyl methylase / 3-demethylubiquinone-9 3-methyltransferase: ubiG (ISX51_07370).
Step 6: 2-Polyprenyl-6-methoxyphenol <=> 2-Methoxy-6-all-trans-polyprenyl-1,4-benzoquinol. 2-Polyprenyl-6-methoxyphenol + Oxygen <=> 2-Methoxy-6-all-trans-polyprenyl-1,4-benzoquinol + H2O (R12658, EC 1.14.13.-). Catalysed by 2-octaprenyl-6-methoxyphenol hydroxylase: ubiH (ISX51_03695).
Step 7: 2-Methoxy-6-all-trans-polyprenyl-1,4-benzoquinol <=> 5-Methoxy-2-methyl-3-(all-trans-polyprenyl)benzene-1,4-diol. S-Adenosyl-L-methionine + 2-Methoxy-6-all-trans-polyprenyl-1,4-benzoquinol <=> S-Adenosyl-L-homocysteine + 5-Methoxy-2-methyl-3-(all-trans-polyprenyl)benzene-1,4-diol (R09737, EC 2.1.1.201). Catalysed by demethylmenaquinone methyltransferase / 2-methoxy-6-polyprenyl-1,4-benzoquinol methylase: ubiE.
Step 8: 5-Methoxy-2-methyl-3-(all-trans-polyprenyl)benzene-1,4-diol <=> 3-Demethylubiquinol. 5-Methoxy-2-methyl-3-(all-trans-polyprenyl)benzene-1,4-diol + Reduced acceptor + Oxygen <=> 3-Demethylubiquinol + Acceptor + H2O (R12067, EC 1.14.99.60). Catalysed by 3-demethoxyubiquinol 3-hydroxylase: ISX51_10655.
Step 9: 3-Demethylubiquinol <=> Ubiquinol. S-Adenosyl-L-methionine + 3-Demethylubiquinol <=> S-Adenosyl-L-homocysteine + Ubiquinol (R12657, EC 2.1.1.64). Catalysed by 2-polyprenyl-6-hydroxyphenyl methylase / 3-demethylubiquinone-9 3-methyltransferase: ubiG.

## Thiamine biosynthesis, prokaryotes, AIR (+ DXP/tyrosine) => TMP/TPP (module M00127, complete in this genome)
Step 1: Sulfur-carrier protein <=> Adenylyl-[sulfur-carrier protein]. Sulfur-carrier protein + ATP <=> Adenylyl-[sulfur-carrier protein] + Diphosphate (R07459, EC 2.7.7.73). Catalysed by sulfur carrier protein ThiS adenylyltransferase: ISX51_01750.
Step 2: Adenylyl-[sulfur-carrier protein] <=> Thiocarboxy-[sulfur-carrier protein]. [Enzyme]-S-sulfanylcysteine + Adenylyl-[sulfur-carrier protein] + Reduced acceptor <=> AMP + Thiocarboxy-[sulfur-carrier protein] + [Enzyme]-cysteine + Acceptor (R07461, EC 2.8.1.4). Catalysed by tRNA uracil 4-sulfurtransferase: thiI (ISX51_04920).
Step 3: New starting compound: L-Tyrosine <=> Iminoglycine. L-Tyrosine + S-Adenosyl-L-methionine + Reduced acceptor <=> Iminoglycine + 4-Cresol + 5'-Deoxyadenosine + L-Methionine + Acceptor (R10246, EC 4.1.99.19). Catalysed by 2-iminoacetate synthase: thiH (ISX51_01765).
Step 4: 1-Deoxy-D-xylulose 5-phosphate + Iminoglycine + Thiocarboxy-[sulfur-carrier protein] <=> 2-[(2R,5Z)-2-Carboxy-4-methylthiazol-5(2H)-ylidene]ethyl phosphate. 1-Deoxy-D-xylulose 5-phosphate + Iminoglycine + Thiocarboxy-[sulfur-carrier protein] <=> 2-[(2R,5Z)-2-Carboxy-4-methylthiazol-5(2H)-ylidene]ethyl phosphate + Sulfur-carrier protein + 2 H2O (R10247, EC 2.8.1.10). Catalysed by thiazole synthase: ISX51_01760.
Step 5: 2-[(2R,5Z)-2-Carboxy-4-methylthiazol-5(2H)-ylidene]ethyl phosphate <=> 2-(2-Carboxy-4-methylthiazol-5-yl)ethyl phosphate. Reaction R09977. No gene is listed for this step.
Step 6: New starting compound: Aminoimidazole ribotide <=> 4-Amino-2-methyl-5-(phosphooxymethyl)pyrimidine. Aminoimidazole ribotide + S-Adenosyl-L-methionine <=> 4-Amino-2-methyl-5-(phosphooxymethyl)pyrimidine + 5'-Deoxyadenosine + L-Methionine + Formate + CO (R03472, EC 4.1.99.17). Catalysed by phosphomethylpyrimidine synthase: thiC (ISX51_01740).
Step 7: 4-Amino-2-methyl-5-(phosphooxymethyl)pyrimidine <=> 4-Amino-5-hydroxymethyl-2-methylpyrimidine diphosphate. ATP + 4-Amino-2-methyl-5-(phosphooxymethyl)pyrimidine <=> ADP + 4-Amino-5-hydroxymethyl-2-methylpyrimidine diphosphate (R04509, EC 2.7.4.7). Catalysed by hydroxymethylpyrimidine/phosphomethylpyrimidine kinase: thiD (ISX51_17450).
Step 8: 4-Amino-5-hydroxymethyl-2-methylpyrimidine diphosphate + 2-(2-Carboxy-4-methylthiazol-5-yl)ethyl phosphate <=> Thiamin monophosphate. 4-Amino-5-hydroxymethyl-2-methylpyrimidine diphosphate + 2-(2-Carboxy-4-methylthiazol-5-yl)ethyl phosphate <=> Thiamin monophosphate + Diphosphate + CO2 (R10712, EC 2.5.1.3). Catalysed by thiamine-phosphate pyrophosphorylase: ISX51_01745, thiE (ISX51_17485).
Step 9: Thiamin monophosphate <=> Thiamin diphosphate. ATP + Thiamin monophosphate <=> ADP + Thiamin diphosphate (R00617, EC 2.7.4.16). Catalysed by thiamine-monophosphate kinase: thiL (ISX51_04880).

## Deoxyribonucleotide biosynthesis, ADP/GDP/CDP/UDP => dATP/dGTP/dCTP/dUTP (module M00053, complete in this genome)
Step 1: ADP <=> dADP. dADP + Thioredoxin disulfide + H2O <=> Thioredoxin + ADP (R02017, EC 1.17.4.1). Catalysed by ribonucleoside-diphosphate reductase alpha chain: nrdA (ISX51_07365); ribonucleoside-diphosphate reductase beta chain: nrdB (ISX51_07360).
Step 2: dADP <=> dATP. ATP + dADP <=> ADP + dATP (R01137, EC 2.7.4.6). Catalysed by nucleoside-diphosphate kinase: ndk (ISX51_10015).
Step 3: New starting compound: GDP <=> dGDP. dGDP + Thioredoxin disulfide + H2O <=> GDP + Thioredoxin (R02019, EC 1.17.4.1). Catalysed by ribonucleoside-diphosphate reductase alpha chain: nrdA; ribonucleoside-diphosphate reductase beta chain: nrdB.
Step 4: dGDP <=> dGTP. ATP + dGDP <=> ADP + dGTP (R01857, EC 2.7.4.6). Catalysed by nucleoside-diphosphate kinase: ndk.
Step 5: New starting compound: CDP <=> dCDP. dCDP + Thioredoxin disulfide + H2O <=> Thioredoxin + CDP (R02024, EC 1.17.4.1). Catalysed by ribonucleoside-diphosphate reductase alpha chain: nrdA; ribonucleoside-diphosphate reductase beta chain: nrdB.
Step 6: dCDP <=> dCTP. ATP + dCDP <=> ADP + dCTP (R02326, EC 2.7.4.6). Catalysed by nucleoside-diphosphate kinase: ndk.
Step 7: New starting compound: UDP <=> dUDP. dUDP + Thioredoxin disulfide + H2O <=> Thioredoxin + UDP (R02018, EC 1.17.4.1). Catalysed by ribonucleoside-diphosphate reductase alpha chain: nrdA; ribonucleoside-diphosphate reductase beta chain: nrdB.
Step 8: dUDP <=> dUTP. ATP + dUDP <=> ADP + dUTP (R02331, EC 2.7.4.6). Catalysed by nucleoside-diphosphate kinase: ndk.

## Gluconeogenesis, oxaloacetate => fructose-6P (module M00003, complete in this genome)
Step 1: Oxaloacetate <=> Phosphoenolpyruvate. ATP + Oxaloacetate <=> ADP + Phosphoenolpyruvate + CO2 (R00341, EC 4.1.1.49). Catalysed by phosphoenolpyruvate carboxykinase (ATP): pckA (ISX51_00930).
